One subsystem of SRR9205578.asm1 (Gibbons-Lab/2021_microbiome_course_data), a genome-scale metabolic model of an organism or community that the file does not name: 8 reactions and 1 gene.
The model file names no subsystems; reactions are grouped by the subsystem or pathway that their identifiers have in BiGG, VMH, KEGG or MetaCyc, so a group may be only a fragment of its pathway.

1. NADH hydratase
   H2O + NADH → (R)-NADHX  (cytosol)
   Genes: k141_14_4 (can also be spontaneous)

2. NADHX epimerase
   Adenosine 5'-(3-{5-[(2S)-5-carbamoyl-2-hydroxy-3,4-dihydropyridin-1-yl]-5-deoxy-?-D-ribofuranosyl} dihydrogen diphosphate) ⇌ (R)-NADHX  (cytosol)

3. NADH hydratase
   H2O + NADH → Adenosine 5'-(3-{5-[(2S)-5-carbamoyl-2-hydroxy-3,4-dihydropyridin-1-yl]-5-deoxy-?-D-ribofuranosyl} dihydrogen diphosphate)  (cytosol)
   Genes: k141_14_4 (can also be spontaneous)

4. NADHX dehydratase
   ADP + Adenosine 5'-(3-{5-[(2S)-5-carbamoyl-2-hydroxy-3,4-dihydropyridin-1-yl]-5-deoxy-?-D-ribofuranosyl} dihydrogen diphosphate) → AMP + H+ + NADH + Phosphate  (cytosol)

5. NADPH hydratase
   H2O + NADPH → (R)-NADPHX  (cytosol)
   Genes: k141_14_4 (can also be spontaneous)

6. NADPHX epimerase
   (R)-NADPHX ⇌ (S)-NADPHX  (cytosol)

7. NADPHX dehydratase
   ADP + (S)-NADPHX → AMP + H+ + NADPH + Phosphate  (cytosol)

8. NADPH hydratase
   H2O + NADPH → (S)-NADPHX  (cytosol)
   Genes: k141_14_4 (can also be spontaneous)

Subsystem: Metabolite Repair